Pentose and glucuronate interconversions - Klebsiella pneumoniae subsp. rhinoscleromatis SB3432
KEGG pathway kpr00040
Organism: Klebsiella pneumoniae subsp. rhinoscleromatis SB3432 (Prokaryotes > Bacteria > Enterobacteria > Klebsiella)
Derived from the reference map by orthology, which does not show that the pathway is active here.
Class: Metabolism > Carbohydrate metabolism

## Glucuronate degradation, glucuronate => pyruvate + glyceraldehyde-3P (module M00061, complete in this genome)
Step 1: D-Glucuronate <=> D-Fructuronate (R01482, EC 5.3.1.12). Catalysed by glucuronate isomerase: uxaC (KPR_4724).
Step 2: D-Fructuronate <=> D-Mannonate. D-Mannonate + NAD+ <=> D-Fructuronate + NADH + H+ (R02454, EC 1.1.1.57). Catalysed by fructuronate reductase: unnamed protein product (KPR_2470).
Step 3: D-Mannonate <=> 2-Dehydro-3-deoxy-D-gluconate. D-Mannonate <=> 2-Dehydro-3-deoxy-D-gluconate + H2O (R05606, EC 4.2.1.8). Catalysed by mannonate dehydratase: uxuA (KPR_1487), uxuA2 (KPR_4812).
Step 4: 2-Dehydro-3-deoxy-D-gluconate <=> 2-Dehydro-3-deoxy-6-phospho-D-gluconate. ATP + 2-Dehydro-3-deoxy-D-gluconate <=> ADP + 2-Dehydro-3-deoxy-6-phospho-D-gluconate (R01541, EC 2.7.1.45). Catalysed by 2-dehydro-3-deoxygluconokinase: unnamed protein product (KPR_5002), unnamed protein product (KPR_5036).
Step 5: 2-Dehydro-3-deoxy-6-phospho-D-gluconate <=> Pyruvate + D-Glyceraldehyde 3-phosphate. 2-Dehydro-3-deoxy-6-phospho-D-gluconate <=> D-Glyceraldehyde 3-phosphate + Pyruvate (R05605, EC 4.1.2.14). Catalysed by 2-dehydro-3-deoxyphosphogluconate aldolase / (4S)-4-hydroxy-2-oxoglutarate aldolase: eda (KPR_3277).

## Galacturonate degradation, bacteria, galacturonate => pyruvate + glyceraldehyde-3P (module M00631, complete in this genome)
Step 1: D-Galacturonate <=> D-Tagaturonate (R01983, EC 5.3.1.12). Catalysed by glucuronate isomerase: uxaC.
Step 2: D-Tagaturonate => D-Altronate. D-Altronate + NAD+ <=> D-Tagaturonate + NADH + H+ (R02555, EC 1.1.1.58). Catalysed by tagaturonate reductase: uxaB (KPR_2538).
Step 3: D-Altronate => 2-Dehydro-3-deoxy-D-gluconate. D-Altronate <=> 2-Dehydro-3-deoxy-D-gluconate + H2O (R01540, EC 4.2.1.7). Catalysed by altronate hydrolase: uxaA (KPR_4723).
Step 4: 2-Dehydro-3-deoxy-D-gluconate <=> 2-Dehydro-3-deoxy-6-phospho-D-gluconate. Reaction R01541 (unnamed protein product), as in step 4 of module M00061.
Step 5: 2-Dehydro-3-deoxy-6-phospho-D-gluconate <=> Pyruvate + D-Glyceraldehyde 3-phosphate. Reaction R05605 (eda), as in step 5 of module M00061.

## Further reactions
* UDP-glucose <=> UDP-glucuronate. UDP-glucose + H2O + 2 NAD+ <=> UDP-glucuronate + 2 NADH + 2 H+ (R00286, EC 1.1.1.22). Catalysed by UDPglucose 6-dehydrogenase: ugd (KPR_1601).
* D-Xylulose <=> D-Xylulose 5-phosphate. ATP + D-Xylulose <=> ADP + D-Xylulose 5-phosphate (R01639, EC 2.7.1.17). Catalysed by xylulokinase: atlK (KPR_1557), xylB (KPR_4988).
* Pectin => Pectate. Pectin + n H2O <=> n Methanol + Pectate (R02362, EC 3.1.1.11). Catalysed by pectinesterase: ybhC (KPR_3796).
* D-Glucose 1-phosphate => UDP-glucose. UTP + D-Glucose 1-phosphate <=> Diphosphate + UDP-glucose (R00289, EC 2.7.7.9). Catalysed by UTP--glucose-1-phosphate uridylyltransferase: galF (KPR_1582), galU (KPR_3121).
* L-Gulonate <=> D-Fructuronate. L-Gulonate + NAD+ <=> D-Fructuronate + NADH + H+ (R10848, EC 1.1.1.380). Catalysed by L-gulonate 5-dehydrogenase: rspB (KPR_4813).
* 3-Dehydro-L-gulonate 6-phosphate => L-Xylulose 5-phosphate. 3-Dehydro-L-gulonate 6-phosphate + H+ <=> L-Xylulose 5-phosphate + CO2 (R07125, EC 4.1.1.85). Catalysed by 3-dehydro-L-gulonate-6-phosphate decarboxylase: ulaD (KPR_0565).
* L-Xylulose <=> L-Xylulose 1-phosphate. ATP + L-Xylulose <=> ADP + L-Xylulose 1-phosphate (R01902, EC 2.7.1.5). Catalysed by rhamnulokinase: rhaB (KPR_0172).
* L-Xylulose 1-phosphate <=> Glycerone phosphate + Glycolaldehyde (R01785, EC 4.1.2.19). Catalysed by rhamnulose-1-phosphate aldolase: rhaD (KPR_0170).
* D-Xylose <=> D-Xylulose (R01432, EC 5.3.1.5). Catalysed by xylose isomerase: xylA (KPR_0786), xylA (KPR_4987).
* 4-(4-Deoxy-alpha-D-gluc-4-enuronosyl)-D-galacturonate => 5-Dehydro-4-deoxy-D-glucuronate. 4-(4-Deoxy-alpha-D-gluc-4-enuronosyl)-D-galacturonate <=> 2 5-Dehydro-4-deoxy-D-glucuronate (R04382, EC 4.2.2.6). Catalysed by oligogalacturonide lyase: ogl (KPR_1765).
* Digalacturonate => 4-Deoxy-L-threo-hex-4-enopyranuronate. Digalacturonate <=> 4-Deoxy-L-threo-hex-4-enopyranuronate + D-Galacturonate (R13198, EC 4.2.2.6). Catalysed by oligogalacturonide lyase: ogl.
* 4-Deoxy-L-threo-hex-4-enopyranuronate <=> 5-Dehydro-4-deoxy-D-glucuronate (R13196, EC 4.2.99.25). Catalysed by unsaturated pyranuronate lyase: kdgF (KPR_1778).
* 2-Dehydro-3-deoxy-D-gluconate <=> (4S)-4,6-Dihydroxy-2,5-dioxohexanoate. 2-Dehydro-3-deoxy-D-gluconate + NAD+ <=> (4S)-4,6-Dihydroxy-2,5-dioxohexanoate + NADH + H+ (R01542, EC 1.1.1.127). Catalysed by 2-dehydro-3-deoxy-D-gluconate 5-dehydrogenase: unnamed protein product (KPR_1766), kduD (KPR_2289).
* D-Ribulose 5-phosphate <=> D-Xylulose 5-phosphate (R01529, EC 5.1.3.1). Catalysed by ribulose-phosphate 3-epimerase: unnamed protein product (KPR_0713).
* D-Arabinose <=> D-Ribulose (R01577, EC 5.3.1.3). Catalysed by L-fucose/D-arabinose isomerase: fucI (KPR_4167).
* D-Ribulose <=> D-Ribulose 5-phosphate. ATP + D-Ribulose <=> ADP + D-Ribulose 5-phosphate (R01526, EC 2.7.1.16, 2.7.1.47). Catalysed by L-ribulokinase: araB (KPR_0986); D-ribulokinase: rtlK (KPR_1552).
* D-Ribulose => D-Ribulose 1-phosphate. ATP + D-Ribulose <=> ADP + D-Ribulose 1-phosphate (R12695, EC 2.7.1.51). Catalysed by L-fuculokinase: fucK (KPR_4168).
* D-Ribulose 1-phosphate <=> Glycerone phosphate + Glycolaldehyde (R12696, EC 4.1.2.17). Catalysed by L-fuculose-phosphate aldolase: fucA (KPR_4165).
* L-Arabinose <=> L-Ribulose (R01761, EC 5.3.1.4). Catalysed by L-arabinose isomerase: araA (KPR_0985).
* L-Ribulose <=> L-Ribulose 5-phosphate. ATP + L-Ribulose <=> ADP + L-Ribulose 5-phosphate (R02439, EC 2.7.1.16). Catalysed by L-ribulokinase: araB.
* L-Ribulose 5-phosphate <=> L-Xylulose 5-phosphate (R03244, EC 5.1.3.22). Catalysed by L-ribulose-5-phosphate 3-epimerase: ulaE (KPR_0566).
* L-Ribulose 5-phosphate <=> D-Xylulose 5-phosphate (R05850, EC 5.1.3.4). Catalysed by L-ribulose-5-phosphate 4-epimerase: ulaF (KPR_0567), araD (KPR_0984).
* Ribitol <=> D-Ribulose. Ribitol + NAD+ <=> D-Ribulose + NADH + H+ (R01895, EC 1.1.1.56). Catalysed by ribitol 2-dehydrogenase: rbtD (KPR_1553).
* D-Arabitol <=> D-Xylulose. D-Arabitol + NAD+ <=> D-Xylulose + NADH + H+ (R05604, EC 1.1.1.11). Catalysed by D-arabinitol 4-dehydrogenase: dalD (KPR_1556).

## Modules complete in this genome
* Glucuronate degradation, glucuronate => pyruvate + glyceraldehyde-3P (M00061)
* Galacturonate degradation, bacteria, galacturonate => pyruvate + glyceraldehyde-3P (M00631)
